Pyrimidine synthesis in Brevibacterium casei S18
Subsystem of AGORA 1.03 Brevibacterium casei S18, a genome-scale metabolic model of Brevibacterium casei S18. It holds 15 reactions and 16 genes.

1. Carbamoyl-Phosphate Synthase (Glutamine-Hydrolysing), EC 6.3.5.5
   2 ATP + L-glutamine + H2O + Bicarbonate => 2 ADP + Carbamoyl phosphate + L-glutamate(1-) + 2 H+ + phosphate  (cytosol)
   Genes: 1229781.4.peg.1375 or 1229781.4.peg.1376

2. aspartate carbamoyltransferase, EC 2.1.3.2
   L-aspartate(1-) + Carbamoyl phosphate => N-Carbamoyl-L-aspartate + H+ + phosphate  (cytosol)
   Genes: 1229781.4.peg.1372

3. Dihydroorotase, EC 3.5.2.3
   (S)-dihydroorotate + H2O <=> N-Carbamoyl-L-aspartate + H+  (cytosol)
   Genes: 1229781.4.peg.1373

4. CTP Synthase (Glutamine), EC 6.3.4.2
   ATP + L-glutamine + H2O + UTP => ADP + CTP + L-glutamate(1-) + 2 H+ + phosphate  (cytosol)
   Genes: 1229781.4.peg.2640

5. dihydoorotic acid dehydrogenase (quinone8)
   (S)-dihydroorotate + Ubiquinone-8 => Orotate + Ubiquinol-8  (cytosol)
   Genes: g.25726.CDS.422

6. Orotidine-5-phosphate pyrophosphate phosphoribosyltransferase
   Orotate + 5-Phospho-alpha-D-ribose 1-diphosphate => Orotidine 5-phosphate + Diphosphate  (cytosol)
   Genes: 1229781.4.peg.2118

7. Orotidine-5-Phosphate Decarboxylase, EC 4.1.1.23
   H+ + Orotidine 5-phosphate => CO2 + UMP  (cytosol)
   Genes: 1229781.4.peg.1377

8. dihydroorotic acid (menaquinone-8)
   (S)-dihydroorotate + Menaquinone 8 => Menaquinol 8 + Orotate  (cytosol)
   Genes: g.25726.CDS.422

9. Fumarate dependent DHORD, EC 1.3.98.1
   (S)-dihydroorotate + Fumarate => Orotate + Succinate  (cytosol)
   Genes: 1229781.4.peg.619

10. thymidine kinase GTPThymidine
   GTP + Thymidine => dTMP + GDP + H+  (cytosol)

11. Uridine Kinase (ATP:Uridine), EC 2.7.1.213, 2.7.1.48
   ATP + Uridine => ADP + H+ + UMP  (cytosol)
   Genes: g.25726.CDS.1571 or g.25726.CDS.1433

12. uridine kinase (GTP:Uridine), EC 2.7.1.48
   GTP + Uridine => GDP + H+ + UMP  (cytosol)
   Genes: g.25726.CDS.1433 or g.25726.CDS.1571

13. Urik3, EC 2.7.1.48
   ITP(3-) + Uridine => H+ + IDP(3-) + UMP  (cytosol)
   Genes: g.25726.CDS.1571 or g.25726.CDS.1433

14. uridine kinase (dTTP:Uridine)
   dTTP + Uridine => dTDP + H+ + UMP  (cytosol)

15. yUMP synthetase
   alpha-D-Ribose 5-phosphate + uracil <=> H2O + Pseudouridine 5-phosphate  (cytosol)
   Genes: (g.25726.CDS.944 and g.25726.CDS.1037) or unknown genes and g.25726.CDS.743 and unknown gene and g.25726.CDS.2956 and g.25726.CDS.2014)

Genes: 1229781.4.peg.1372, 1229781.4.peg.1375, 1229781.4.peg.1376, 1229781.4.peg.2640, g.25726.CDS.422, 1229781.4.peg.619, 1229781.4.peg.1373, 1229781.4.peg.1377, 1229781.4.peg.2118, g.25726.CDS.1571, g.25726.CDS.1433, g.25726.CDS.944, g.25726.CDS.1037, g.25726.CDS.743, g.25726.CDS.2956, g.25726.CDS.2014